Pathway: Degradation of aromatic compounds - Streptomyces xiamenensis
KEGG pathway sxi01220
Organism: Streptomyces xiamenensis (Prokaryotes > Bacteria > Actinomycetota > Streptomyces)
Derived from the reference map by orthology, which does not show that the pathway is active here.
Class: Pathway map

## Reactions
  2-Hydroxymuconate <=> gamma-Oxalocrotonate (R03966, EC 5.3.2.6). Catalysed by 4-oxalocrotonate tautomerase: SXIM_05140, SXIM_28260.
  2-Hydroxy-5-methyl-cis,cis-muconate <=> 2-Oxo-5-methyl-cis-muconate (R05389, EC 5.3.2.6). Catalysed by 4-oxalocrotonate tautomerase: SXIM_05140, SXIM_28260.
  trans-Cinnamate => cis-3-(3-Carboxyethenyl)-3,5-cyclohexadiene-1,2-diol. trans-Cinnamate + Oxygen + NADH + H+ <=> cis-3-(3-Carboxyethenyl)-3,5-cyclohexadiene-1,2-diol + NAD+ (R06783, EC 1.14.12.19). Catalysed by 3-phenylpropionate/trans-cinnamate dioxygenase ferredoxin reductase component: SXIM_10460, SXIM_14100; 3-phenylpropionate/trans-cinnamate dioxygenase ferredoxin component: SXIM_08740.
  trans-3-Hydroxycinnamate => trans-2,3-Dihydroxycinnamate. trans-3-Hydroxycinnamate + Oxygen + NADH + H+ <=> trans-2,3-Dihydroxycinnamate + H2O + NAD+ (R06787, EC 1.14.13.127). Catalysed by 3-(3-hydroxy-phenyl)propionate hydroxylase: SXIM_45180.
  4-Methylbenzyl alcohol => p-Tolualdehyde. 4-Methylbenzyl alcohol + NAD+ <=> p-Tolualdehyde + NADH + H+ (R05282, EC 1.1.1.90). Catalysed by aryl-alcohol dehydrogenase: SXIM_42060, SXIM_53410.
  2-Methylbenzyl alcohol => 2-Methylbenzaldehyde. 2-Methylbenzyl alcohol + NAD+ <=> 2-Methylbenzaldehyde + NADH + H+ (R05348, EC 1.1.1.90). Catalysed by aryl-alcohol dehydrogenase: SXIM_42060, SXIM_53410.
  3-Methylbenzyl alcohol => 3-Methylbenzaldehyde. 3-Methylbenzyl alcohol + NAD+ <=> 3-Methylbenzaldehyde + NADH + H+ (R05347, EC 1.1.1.90). Catalysed by aryl-alcohol dehydrogenase: SXIM_42060, SXIM_53410.
  2-Oxo-2,3-dihydrofuran-5-acetate => 3-Oxoadipate. 2-Oxo-2,3-dihydrofuran-5-acetate + H2O <=> 3-Oxoadipate (R02991, EC 3.1.1.24). Catalysed by 3-oxoadipate enol-lactonase: SXIM_46130.
  Benzyl alcohol => Benzaldehyde. Benzyl alcohol + NAD+ <=> Benzaldehyde + NADH + H+ (R01763, EC 1.1.1.90). Catalysed by aryl-alcohol dehydrogenase: SXIM_42060, SXIM_53410.
  2-Carboxy-2,5-dihydro-5-oxofuran-2-acetate => 2-Oxo-2,3-dihydrofuran-5-acetate. 2-Carboxy-2,5-dihydro-5-oxofuran-2-acetate <=> 2-Oxo-2,3-dihydrofuran-5-acetate + CO2 (R03470, EC 4.1.1.44). Catalysed by 4-carboxymuconolactone decarboxylase: SXIM_28270.
  4-Hydroxybenzoate => 3,4-Dihydroxybenzoate. 4-Hydroxybenzoate + Oxygen + NADPH + H+ <=> 3,4-Dihydroxybenzoate + NADP+ + H2O (R01298, EC 1.14.13.2). Catalysed by p-hydroxybenzoate 3-monooxygenase: SXIM_13780.
  Phenol => 4-Hydroxybenzoate. 4-Hydroxybenzoate <=> Phenol + CO2 (R01238, EC 4.1.1.61). Catalysed by flavin prenyltransferase: SXIM_22230.
  Adipate semialdehyde => Adipate. Adipate semialdehyde + NADP+ + H2O <=> Adipate + NADPH + H+ (R05099, EC 1.2.1.4). Catalysed by NADP-dependent aldehyde dehydrogenase: SXIM_08460.
  4-Hydroxyphenylacetate => 3,4-Dihydroxyphenylacetate. 4-Hydroxyphenylacetate + Oxygen + NADH + H+ <=> 3,4-Dihydroxyphenylacetate + NAD+ + H2O (R02698, EC 1.14.14.9). Catalysed by 4-hydroxyphenylacetate 3-monooxygenase: SXIM_24760.
  2,4-Dichlorophenol => 3,5-Dichlorocatechol. 2,4-Dichlorophenol + Oxygen + NADPH + H+ <=> 3,5-Dichlorocatechol + NADP+ + H2O (R03997, EC 1.14.13.20). Catalysed by 2,4-dichlorophenol 6-monooxygenase: SXIM_06260, SXIM_35670.
  4-Chlorophenol => 4-Chlorocatechol. 4-Chlorophenol + Oxygen + NADPH + H+ <=> 4-Chlorocatechol + NADP+ + H2O (R05441, EC 1.14.13.20). Catalysed by 2,4-dichlorophenol 6-monooxygenase: SXIM_06260, SXIM_35670.
  3-(3-Hydroxyphenyl)propanoic acid => 3-(2,3-Dihydroxyphenyl)propanoate. 3-(3-Hydroxyphenyl)propanoic acid + Oxygen + NADH + H+ <=> 3-(2,3-Dihydroxyphenyl)propanoate + H2O + NAD+ (R06786, EC 1.14.13.127). Catalysed by 3-(3-hydroxy-phenyl)propionate hydroxylase: SXIM_45180.
  Phenylpropanoate => cis-3-(Carboxy-ethyl)-3,5-cyclo-hexadiene-1,2-diol. Phenylpropanoate + Oxygen + NADH + H+ <=> cis-3-(Carboxy-ethyl)-3,5-cyclo-hexadiene-1,2-diol + NAD+ (R06782, EC 1.14.12.19). Catalysed by 3-phenylpropionate/trans-cinnamate dioxygenase ferredoxin reductase component: SXIM_10460, SXIM_14100; 3-phenylpropionate/trans-cinnamate dioxygenase ferredoxin component: SXIM_08740.
  1-Hydroxymethylnaphthalene => 1-Naphthaldehyde. 1-Hydroxymethylnaphthalene + NAD+ <=> 1-Naphthaldehyde + NADH + H+ (R06917, EC 1.1.1.1). Catalysed by alcohol dehydrogenase, propanol-preferring: SXIM_09190, SXIM_43340.
  (2-Naphthyl)methanol => 2-Naphthaldehyde. (2-Naphthyl)methanol + NAD+ <=> 2-Naphthaldehyde + NADH + H+ (R06927, EC 1.1.1.1). Catalysed by alcohol dehydrogenase, propanol-preferring: SXIM_09190, SXIM_43340.
